A KEGG organism pathway
Organism: Nostoc sp. UHCC 0926 (Prokaryotes > Bacteria > Cyanobacteriota > Nostoc)
Derived from the reference map by orthology, which does not show that the pathway is active here.
Only part of this genome's gene assignments is listed here.

## Reactions
* trans,trans-Farnesyl diphosphate => Presqualene diphosphate. 2 trans,trans-Farnesyl diphosphate <=> Diphosphate + Presqualene diphosphate (R00702, EC 2.5.1.21). Catalysed by farnesyl-diphosphate farnesyltransferase: PQG02_15345.
* Presqualene diphosphate => Squalene. Presqualene diphosphate + NADPH + H+ <=> Diphosphate + Squalene + NADP+ (R02872, EC 2.5.1.21). Catalysed by farnesyl-diphosphate farnesyltransferase: PQG02_15345.

The pathway described above: Steroid biosynthesis - Nostoc sp. UHCC 0926
KEGG pathway nosq00100
Class: Metabolism > Lipid metabolism
